A KEGG organism pathway
Organism: Streptomyces sp. SirexAA-E (Prokaryotes > Bacteria > Actinomycetota > Streptomyces)
Genes are placed on KEGG's reference pathway by orthology. The organism may not use every step.
Only part of this genome's gene assignments is listed here. (part 5 of 9)

Reaction sequence 76 (genes listed for only part of it):
(1) L-Methionine <=> S-Adenosyl-L-methionine. Orthophosphate + Diphosphate + S-Adenosyl-L-methionine <=> ATP + L-Methionine + H2O (R00177, EC 2.5.1.6). Catalysed by S-adenosylmethionine synthetase: SACTE_0880, SACTE_6324.
(2) S-Adenosyl-L-methionine <=> S-Adenosyl-L-homocysteine. Reaction R04858.
(3) S-Adenosyl-L-homocysteine <=> L-Homocysteine. S-Adenosyl-L-homocysteine + H2O <=> Adenosine + L-Homocysteine (R00192, EC 3.13.2.1). Catalysed by adenosylhomocysteinase: SACTE_2490.
(4) L-Serine + L-Homocysteine <=> L-Cystathionine. Reaction R01290 (SACTE_2542), as in step 1 of reaction sequence 48.

Reaction sequence 77 (genes listed for only part of it):
(1) Tetrahydrofolate <=> 5,10-Methylenetetrahydrofolate. 5,10-Methylenetetrahydrofolate + Glycine + H2O <=> Tetrahydrofolate + L-Serine (R00945, EC 2.1.2.1). Catalysed by glycine hydroxymethyltransferase: SACTE_4538, SACTE_4559, SACTE_4669.
(2) 5,10-Methylenetetrahydrofolate <=> 5,10-Methenyltetrahydrofolate. 5,10-Methylenetetrahydrofolate + NADP+ <=> 5,10-Methenyltetrahydrofolate + NADPH (R01220, EC 1.5.1.5). Catalysed by methylenetetrahydrofolate dehydrogenase (NADP+) / methenyltetrahydrofolate cyclohydrolase: SACTE_4081.
(3) 5,10-Methenyltetrahydrofolate <=> 10-Formyltetrahydrofolate. 5,10-Methenyltetrahydrofolate + H2O <=> 10-Formyltetrahydrofolate + H+ (R01655, EC 3.5.4.9). Catalysed by methylenetetrahydrofolate dehydrogenase (NADP+) / methenyltetrahydrofolate cyclohydrolase: SACTE_4081.
(4) 10-Formyltetrahydrofolate <=> Tetrahydrofolate. Reaction R00943.

Reaction sequence 78 (genes listed for only part of it):
(1) L-Histidine <=> Urocanate. L-Histidine <=> Urocanate + Ammonia (R01168, EC 4.3.1.3). Catalysed by histidine ammonia-lyase: SACTE_0104, SACTE_4191.
(2) Urocanate <=> 4-Imidazolone-5-propanoate. 4-Imidazolone-5-propanoate <=> Urocanate + H2O (R02914, EC 4.2.1.49). Catalysed by urocanate hydratase: SACTE_2533.
(3) 4-Imidazolone-5-propanoate <=> N-Formimino-L-glutamate. 4-Imidazolone-5-propanoate + H2O <=> N-Formimino-L-glutamate (R02288, EC 3.5.2.7). Catalysed by imidazolonepropionase: SACTE_2530.
(4) N-Formimino-L-glutamate <=> N-Formyl-L-glutamate. Reaction R02286.
(5) N-Formyl-L-glutamate <=> L-Glutamate. Reaction R00525.

Reaction sequence 79:
(1) Propanoyl-CoA <=> (S)-Methylmalonyl-CoA. ATP + Propanoyl-CoA + HCO3- <=> ADP + Orthophosphate + (S)-Methylmalonyl-CoA (R01859, EC 6.4.1.3). Catalysed by propionyl-CoA carboxylase alpha subunit: SACTE_3819; propionyl-CoA carboxylase beta subunit: SACTE_4186; acetyl-CoA/propionyl-CoA/long-chain acyl-CoA carboxylase, biotin carboxylase, biotin carboxyl carrier protein: SACTE_4181, SACTE_6342; acyl-CoA carboxylase epsilon subunit: SACTE_4185.
(2) (S)-Methylmalonyl-CoA <=> (R)-Methylmalonyl-CoA. (R)-Methylmalonyl-CoA <=> (S)-Methylmalonyl-CoA (R02765, EC 5.1.99.1). Catalysed by methylmalonyl-CoA/ethylmalonyl-CoA epimerase: SACTE_4590.
(3) (R)-Methylmalonyl-CoA <=> Succinyl-CoA (R00833, EC 5.4.99.2). Catalysed by methylmalonyl-CoA mutase, N-terminal domain: SACTE_4123, SACTE_5564.

Reaction sequence 80 (genes listed for only part of it):
(1) Pyruvate <=> (R)-2-Methylmalate. Reaction R07399.
(2) (R)-2-Methylmalate <=> 2-Methylmaleate. (R)-2-Methylmalate <=> 2-Methylmaleate + H2O (R03896, EC 4.2.1.35). Catalysed by 3-isopropylmalate/(R)-2-methylmalate dehydratase large subunit: SACTE_4772; 3-isopropylmalate/(R)-2-methylmalate dehydratase small subunit: SACTE_4773.
(3) 2-Methylmaleate <=> D-erythro-3-Methylmalate. 2-Methylmaleate + H2O <=> D-erythro-3-Methylmalate (R03898, EC 4.2.1.35). Catalysed by 3-isopropylmalate/(R)-2-methylmalate dehydratase large subunit: SACTE_4772; 3-isopropylmalate/(R)-2-methylmalate dehydratase small subunit: SACTE_4773.
(4) D-erythro-3-Methylmalate <=> 2-Oxobutanoate. 2-Oxobutanoate + CO2 + NADH + H+ <=> D-erythro-3-Methylmalate + NAD+ (R00994, EC 1.1.1.85). Catalysed by 3-isopropylmalate dehydrogenase: SACTE_4727.

Reaction sequence 81 (genes listed for only part of it):
(1) GMP <=> Guanosine. GMP + H2O <=> Guanosine + Orthophosphate (R01227, EC 3.1.3.5). Catalysed by 5'-nucleotidase: SACTE_3589; 5'-nucleotidase: SACTE_2318.
(2) Guanosine <=> Guanine. Guanosine + Orthophosphate <=> Guanine + alpha-D-Ribose 1-phosphate (R02147, EC 2.4.2.1). Catalysed by purine-nucleoside phosphorylase: SACTE_4176; purine-nucleoside/S-methyl-5'-thioadenosine phosphorylase / adenosine deaminase: SACTE_1510.
(3) Guanine <=> Xanthine. Reaction R01676.
(4) Xanthine <=> Urate. Reaction R02103 (SACTE_0277, SACTE_0278), as in step 1 of reaction sequence 20.

Reaction sequence 82 (genes listed for only part of it):
(1) 5-(2-Hydroxyethyl)-4-methylthiazole <=> 4-Methyl-5-(2-phosphooxyethyl)thiazole. Reaction R04448.
(2) New starting compound: 4-Amino-5-hydroxymethyl-2-methylpyrimidine <=> 4-Amino-2-methyl-5-(phosphooxymethyl)pyrimidine. ATP + 4-Amino-5-hydroxymethyl-2-methylpyrimidine <=> ADP + 4-Amino-2-methyl-5-(phosphooxymethyl)pyrimidine (R03471, EC 2.7.1.49). Catalysed by hydroxymethylpyrimidine/phosphomethylpyrimidine kinase: SACTE_4784.
(3) 4-Amino-2-methyl-5-(phosphooxymethyl)pyrimidine <=> 4-Amino-5-hydroxymethyl-2-methylpyrimidine diphosphate. Reaction R04509 (SACTE_4784), as in step 7 of reaction sequence 63.
(4) 4-Amino-5-hydroxymethyl-2-methylpyrimidine diphosphate + 4-Methyl-5-(2-phosphooxyethyl)thiazole <=> Thiamin monophosphate. 4-Amino-5-hydroxymethyl-2-methylpyrimidine diphosphate + 4-Methyl-5-(2-phosphooxyethyl)thiazole <=> Diphosphate + Thiamin monophosphate (R03223, EC 2.5.1.3). Catalysed by thiamine-phosphate pyrophosphorylase: SACTE_1536.

Reaction sequence 83 (genes listed for only part of it):
(1) L-Arginine <=> Agmatine. L-Arginine <=> Agmatine + CO2 (R00566, EC 4.1.1.19). Catalysed by arginine decarboxylase: SACTE_6430.
(2) Agmatine <=> Putrescine. Reaction R01157.
(3) New starting compound: S-Adenosyl-L-methionine <=> S-Adenosylmethioninamine. Reaction R00178.
(4) S-Adenosylmethioninamine + Putrescine <=> Spermidine. S-Adenosylmethioninamine + Putrescine <=> 5'-Methylthioadenosine + Spermidine (R01920, EC 2.5.1.16). Catalysed by spermidine synthase: SACTE_3082.

Reaction sequence 84 (genes listed for only part of it):
(1) Malonyl-CoA <=> 2-Hydroxy-5-methyl-1-naphthoate. Reaction R11125.
(2) 2-Hydroxy-5-methyl-1-naphthoate <=> 2,7-Dihydroxy-5-methyl-1-naphthoate. 2-Hydroxy-5-methyl-1-naphthoate + 2 Reduced ferredoxin + 2 H+ + Oxygen <=> 2,7-Dihydroxy-5-methyl-1-naphthoate + 2 Oxidized ferredoxin + H2O (R10796, EC 1.14.15.31). Catalysed by 2-hydroxy-5-methyl-1-naphthoate 7-hydroxylase: SACTE_2263, SACTE_3804, SACTE_6025.
(3) 2,7-Dihydroxy-5-methyl-1-naphthoate <=> 2-Hydroxy-7-methoxy-5-methyl-1-naphthoate. S-Adenosyl-L-methionine + 2,7-Dihydroxy-5-methyl-1-naphthoate <=> S-Adenosyl-L-homocysteine + 2-Hydroxy-7-methoxy-5-methyl-1-naphthoate (R10963, EC 2.1.1.303). Catalysed by 2,7-dihydroxy-5-methyl-1-naphthoate 7-O-methyltransferase: SACTE_5196, SACTE_6329.
(4) 2-Hydroxy-7-methoxy-5-methyl-1-naphthoate <=> 2-Hydroxy-7-methoxy-5-methyl-1-naphthoyl-CoA. Reaction R10771.

Reaction sequence 85:
(1) Starch <=> D-Glucose 1-phosphate. Starch + Orthophosphate <=> Amylose + D-Glucose 1-phosphate (R02111, EC 2.4.1.1). Catalysed by glycogen phosphorylase: SACTE_4636; 4-alpha-glucanotransferase: SACTE_2078.
(2) D-Glucose 1-phosphate <=> D-Glucose 6-phosphate (R08639, EC 5.4.2.2). Catalysed by phosphoglucomutase: SACTE_0298.

Reaction sequence 86 (genes listed for only part of it):
(1) Sedoheptulose 7-phosphate <=> D-glycero-alpha-D-manno-Heptose 7-phosphate (R09769, EC 5.3.1.28). Catalysed by D-sedoheptulose 7-phosphate isomerase: SACTE_6038.
(2) D-glycero-alpha-D-manno-Heptose 7-phosphate <=> D-glycero-alpha-D-manno-Heptose 1,7-bisphosphate. Reaction R09770.
(3) D-glycero-alpha-D-manno-Heptose 1,7-bisphosphate <=> D-glycero-alpha-D-manno-Heptose 1-phosphate. D-glycero-alpha-D-manno-Heptose 1,7-bisphosphate + H2O <=> D-glycero-alpha-D-manno-Heptose 1-phosphate + Orthophosphate (R09771, EC 3.1.3.83). Catalysed by D-glycero-D-manno-heptose 1,7-bisphosphate phosphatase: SACTE_6034.
(4) D-glycero-alpha-D-manno-Heptose 1-phosphate <=> GDP-D-glycero-alpha-D-manno-heptose. Reaction R09772.

Reaction sequence 87 (genes listed for only part of it):
(1) Lycopene <=> gamma-Carotene (R05341, EC 5.5.1.19). Catalysed by lycopene beta-cyclase: SACTE_5151.
(2) gamma-Carotene <=> beta-Carotene (R03824, EC 5.5.1.19). Catalysed by lycopene beta-cyclase: SACTE_5151.
(3) beta-Carotene => beta-Cryptoxanthin. Reaction R07558.
(4) beta-Cryptoxanthin => Zeaxanthin. Reaction R07559.

Further reactions:
* Acetoacetyl-[acp] <=> (3R)-3-Hydroxybutanoyl-[acyl-carrier protein]. (3R)-3-Hydroxybutanoyl-[acyl-carrier protein] + NADP+ <=> Acetoacetyl-[acp] + NADPH + H+ (R04533, EC 1.1.1.100). Catalysed by 3-oxoacyl-[acyl-carrier protein] reductase: SACTE_0720, SACTE_1240, SACTE_1258, SACTE_1732, SACTE_2707, SACTE_3781, SACTE_5067, SACTE_5191, SACTE_5483, SACTE_6155.
* But-2-enoyl-[acyl-carrier protein] <=> Butyryl-[acp]. Butyryl-[acp] + NAD+ <=> But-2-enoyl-[acyl-carrier protein] + NADH + H+ (R04429, EC 1.3.1.9). Catalysed by enoyl-[acyl-carrier protein] reductase / trans-2-enoyl-CoA reductase (NAD+): SACTE_5211, SACTE_5399.
* Butyryl-[acp] + Malonyl-[acyl-carrier protein] <=> 3-Oxohexanoyl-[acp]. Butyryl-[acp] + Malonyl-[acyl-carrier protein] <=> 3-Oxohexanoyl-[acp] + CO2 + Acyl-carrier protein (R04952, EC 2.3.1.179). Catalysed by 3-oxoacyl-[acyl-carrier-protein] synthase II: SACTE_1889, SACTE_5280, SACTE_5421.
* 3-Oxohexanoyl-[acp] <=> (3R)-3-Hydroxyhexanoyl-[acyl-carrier protein]. (3R)-3-Hydroxyhexanoyl-[acyl-carrier protein] + NADP+ <=> 3-Oxohexanoyl-[acp] + NADPH + H+ (R04953, EC 1.1.1.100). Catalysed by 3-oxoacyl-[acyl-carrier protein] reductase: SACTE_0720, SACTE_1240, SACTE_1258, SACTE_1732, SACTE_2707, SACTE_3781, SACTE_5067, SACTE_5191, SACTE_5483, SACTE_6155.
* trans-Hex-2-enoyl-[acp] <=> Hexanoyl-[acp]. Hexanoyl-[acp] + NAD+ <=> trans-Hex-2-enoyl-[acp] + NADH + H+ (R04955, EC 1.3.1.9). Catalysed by enoyl-[acyl-carrier protein] reductase / trans-2-enoyl-CoA reductase (NAD+): SACTE_5211, SACTE_5399.
* Hexanoyl-[acp] + Malonyl-[acyl-carrier protein] <=> 3-Oxooctanoyl-[acp]. Hexanoyl-[acp] + Malonyl-[acyl-carrier protein] <=> 3-Oxooctanoyl-[acp] + CO2 + Acyl-carrier protein (R04957, EC 2.3.1.179). Catalysed by 3-oxoacyl-[acyl-carrier-protein] synthase II: SACTE_1889, SACTE_5280, SACTE_5421.
* 3-Oxooctanoyl-[acp] <=> (3R)-3-Hydroxyoctanoyl-[acyl-carrier protein]. (3R)-3-Hydroxyoctanoyl-[acyl-carrier protein] + NADP+ <=> 3-Oxooctanoyl-[acp] + NADPH + H+ (R04536, EC 1.1.1.100). Catalysed by 3-oxoacyl-[acyl-carrier protein] reductase: SACTE_0720, SACTE_1240, SACTE_1258, SACTE_1732, SACTE_2707, SACTE_3781, SACTE_5067, SACTE_5191, SACTE_5483, SACTE_6155.
* trans-Oct-2-enoyl-[acp] <=> Octanoyl-[acp]. Octanoyl-[acp] + NAD+ <=> trans-Oct-2-enoyl-[acp] + NADH + H+ (R04958, EC 1.3.1.9). Catalysed by enoyl-[acyl-carrier protein] reductase / trans-2-enoyl-CoA reductase (NAD+): SACTE_5211, SACTE_5399.
* Octanoyl-[acp] + Malonyl-[acyl-carrier protein] <=> 3-Oxodecanoyl-[acp]. Octanoyl-[acp] + Malonyl-[acyl-carrier protein] <=> 3-Oxodecanoyl-[acp] + CO2 + Acyl-carrier protein (R04960, EC 2.3.1.179). Catalysed by 3-oxoacyl-[acyl-carrier-protein] synthase II: SACTE_1889, SACTE_5280, SACTE_5421.
* 3-Oxodecanoyl-[acp] <=> (3R)-3-Hydroxydecanoyl-[acyl-carrier protein]. (3R)-3-Hydroxydecanoyl-[acyl-carrier protein] + NADP+ <=> 3-Oxodecanoyl-[acp] + NADPH (R04534, EC 1.1.1.100). Catalysed by 3-oxoacyl-[acyl-carrier protein] reductase: SACTE_0720, SACTE_1240, SACTE_1258, SACTE_1732, SACTE_2707, SACTE_3781, SACTE_5067, SACTE_5191, SACTE_5483, SACTE_6155.
* trans-Dec-2-enoyl-[acp] <=> Decanoyl-[acp]. Decanoyl-[acp] + NAD+ <=> trans-Dec-2-enoyl-[acp] + NADH + H+ (R04961, EC 1.3.1.9). Catalysed by enoyl-[acyl-carrier protein] reductase / trans-2-enoyl-CoA reductase (NAD+): SACTE_5211, SACTE_5399.
* Decanoyl-[acp] + Malonyl-[acyl-carrier protein] <=> 3-Oxododecanoyl-[acp]. Decanoyl-[acp] + Malonyl-[acyl-carrier protein] <=> 3-Oxododecanoyl-[acp] + CO2 + Acyl-carrier protein (R04963, EC 2.3.1.179). Catalysed by 3-oxoacyl-[acyl-carrier-protein] synthase II: SACTE_1889, SACTE_5280, SACTE_5421.
* 3-Oxododecanoyl-[acp] <=> (3R)-3-Hydroxydodecanoyl-[acyl-carrier protein]. (3R)-3-Hydroxydodecanoyl-[acyl-carrier protein] + NADP+ <=> 3-Oxododecanoyl-[acp] + NADPH + H+ (R04964, EC 1.1.1.100). Catalysed by 3-oxoacyl-[acyl-carrier protein] reductase: SACTE_0720, SACTE_1240, SACTE_1258, SACTE_1732, SACTE_2707, SACTE_3781, SACTE_5067, SACTE_5191, SACTE_5483, SACTE_6155.
* trans-Dodec-2-enoyl-[acp] <=> Dodecanoyl-[acyl-carrier protein]. Dodecanoyl-[acyl-carrier protein] + NAD+ <=> trans-Dodec-2-enoyl-[acp] + NADH + H+ (R04724, EC 1.3.1.9). Catalysed by enoyl-[acyl-carrier protein] reductase / trans-2-enoyl-CoA reductase (NAD+): SACTE_5211, SACTE_5399.
* Dodecanoyl-[acyl-carrier protein] + Malonyl-[acyl-carrier protein] <=> 3-Oxotetradecanoyl-[acp]. Dodecanoyl-[acyl-carrier protein] + Malonyl-[acyl-carrier protein] <=> 3-Oxotetradecanoyl-[acp] + CO2 + Acyl-carrier protein (R04726, EC 2.3.1.179). Catalysed by 3-oxoacyl-[acyl-carrier-protein] synthase II: SACTE_1889, SACTE_5280, SACTE_5421.
* 3-Oxotetradecanoyl-[acp] <=> (3R)-3-Hydroxytetradecanoyl-[acyl-carrier protein]. (3R)-3-Hydroxytetradecanoyl-[acyl-carrier protein] + NADP+ <=> 3-Oxotetradecanoyl-[acp] + NADPH + H+ (R04566, EC 1.1.1.100). Catalysed by 3-oxoacyl-[acyl-carrier protein] reductase: SACTE_0720, SACTE_1240, SACTE_1258, SACTE_1732, SACTE_2707, SACTE_3781, SACTE_5067, SACTE_5191, SACTE_5483, SACTE_6155.
* trans-Tetradec-2-enoyl-[acp] <=> Tetradecanoyl-[acp]. Tetradecanoyl-[acp] + NAD+ <=> trans-Tetradec-2-enoyl-[acp] + NADH + H+ (R04966, EC 1.3.1.9). Catalysed by enoyl-[acyl-carrier protein] reductase / trans-2-enoyl-CoA reductase (NAD+): SACTE_5211, SACTE_5399.
* Tetradecanoyl-[acp] + Malonyl-[acyl-carrier protein] <=> 3-Oxohexadecanoyl-[acp]. Tetradecanoyl-[acp] + Malonyl-[acyl-carrier protein] <=> 3-Oxohexadecanoyl-[acp] + CO2 + Acyl-carrier protein (R04968, EC 2.3.1.179). Catalysed by 3-oxoacyl-[acyl-carrier-protein] synthase II: SACTE_1889, SACTE_5280, SACTE_5421.
* 3-Oxohexadecanoyl-[acp] <=> (3R)-3-Hydroxypalmitoyl-[acyl-carrier protein]. (3R)-3-Hydroxypalmitoyl-[acyl-carrier protein] + NADP+ <=> 3-Oxohexadecanoyl-[acp] + NADPH + H+ (R04543, EC 1.1.1.100). Catalysed by 3-oxoacyl-[acyl-carrier protein] reductase: SACTE_0720, SACTE_1240, SACTE_1258, SACTE_1732, SACTE_2707, SACTE_3781, SACTE_5067, SACTE_5191, SACTE_5483, SACTE_6155.
* trans-Hexadec-2-enoyl-[acp] <=> Hexadecanoyl-[acp]. Hexadecanoyl-[acp] + NAD+ <=> trans-Hexadec-2-enoyl-[acp] + NADH + H+ (R04969, EC 1.3.1.9). Catalysed by enoyl-[acyl-carrier protein] reductase / trans-2-enoyl-CoA reductase (NAD+): SACTE_5211, SACTE_5399.
* (25R)-3alpha,7alpha,12alpha-Trihydroxy-5beta-cholestan-26-oyl-CoA <=> (25S)-3alpha,7alpha,12alpha-Trihydroxy-5beta-cholestan-26-oyl-CoA (R08734, EC 5.1.99.4). Catalysed by alpha-methylacyl-CoA racemase: SACTE_5893.
* (25R)-3alpha,7alpha-Dihydroxy-5beta-cholestanoyl-CoA <=> (25S)-3alpha,7alpha-Dihydroxy-5beta-cholestanoyl-CoA (R08739, EC 5.1.99.4). Catalysed by alpha-methylacyl-CoA racemase: SACTE_5893.
* 3-Hydroxypropionyl-CoA <=> Propenoyl-CoA. 3-Hydroxypropionyl-CoA <=> Propenoyl-CoA + H2O (R03045, EC 4.2.1.17). Catalysed by enoyl-CoA hydratase: SACTE_3822, SACTE_4652, SACTE_6447; 3-hydroxyacyl-CoA dehydrogenase / enoyl-CoA hydratase / 3-hydroxybutyryl-CoA epimerase: SACTE_5896.
* Malonyl-CoA <=> 3,5,7,9,11,13,15-Heptaoxo-hexadecanoyl-[acp]. 8 Malonyl-CoA + Acyl-carrier protein <=> 3,5,7,9,11,13,15-Heptaoxo-hexadecanoyl-[acp] + 8 CO2 + 8 CoA (R09258, EC 2.3.1.-). Catalysed by minimal PKS ketosynthase (KS/KS alpha): SACTE_5202, SACTE_6346; minimal PKS chain-length factor (CLF/KS beta): SACTE_5203, SACTE_6347; minimal PKS acyl carrier protein: SACTE_5205.
* 3,5,7,9,11,13,15-Heptaoxo-hexadecanoyl-[acp] <=> 7,9,12-Octaketide intermediate 1 (R09259). Catalysed by minimal PKS ketosynthase (KS/KS alpha): SACTE_5202, SACTE_6346; minimal PKS chain-length factor (CLF/KS beta): SACTE_5203, SACTE_6347; minimal PKS acyl carrier protein: SACTE_5205.
* 7,9,12-Octaketide intermediate 1 <=> 7,9,12-Octaketide intermediate 2. 7,9,12-Octaketide intermediate 1 + NADPH + H+ <=> 7,9,12-Octaketide intermediate 2 + NADP+ (R09262, EC 1.1.1.-). Catalysed by ketoreductase: SACTE_6349.
* Malonamoyl-[acyl-carrier protein] + Malonyl-CoA <=> 18-Carbamoyl-3,5,7,9,11,13,15,17-octaoxooctadecanoyl-[acp]. Malonamoyl-[acyl-carrier protein] + 8 Malonyl-CoA <=> 18-Carbamoyl-3,5,7,9,11,13,15,17-octaoxooctadecanoyl-[acp] + 8 CO2 + 8 CoA (R11516, EC 2.3.1.260). Catalysed by minimal PKS ketosynthase (KS/KS alpha): SACTE_5202, SACTE_6346; minimal PKS chain-length factor (CLF/KS beta): SACTE_5203, SACTE_6347; minimal PKS acyl carrier protein: SACTE_5205.
* 18-Carbamoyl-3,5,7,9,11,13,15,17-octaoxooctadecanoyl-[acp] <=> C-9 Reduced nonaketamide. 18-Carbamoyl-3,5,7,9,11,13,15,17-octaoxooctadecanoyl-[acp] + NADPH + H+ <=> C-9 Reduced nonaketamide + NADP+ (R06642, EC 1.1.1.-). Catalysed by ketoreductase: SACTE_6349.
* Malonyl-CoA <=> 3,5,7,9,11,13,15,17,19-Nonaoxo-eicosanoyl-[acp]. 10 Malonyl-CoA + Acyl-carrier protein <=> 3,5,7,9,11,13,15,17,19-Nonaoxo-eicosanoyl-[acp] + 10 CO2 + 10 CoA (R06643, EC 2.3.1.235, 2.3.1.-). Catalysed by minimal PKS ketosynthase (KS/KS alpha): SACTE_5202, SACTE_6346; minimal PKS chain-length factor (CLF/KS beta): SACTE_5203, SACTE_6347; minimal PKS acyl carrier protein: SACTE_5205.
* 7,9,12-Decaketide intermediate 1 <=> 7,9,12-Decaketide intermediate 2. 7,9,12-Decaketide intermediate 1 + NADPH + H+ <=> 7,9,12-Decaketide intermediate 2 + NADP+ (R09263, EC 1.1.1.-). Catalysed by ketoreductase: SACTE_6349.
* 3,5,7,9,11,13,15,17,19-Nonaoxo-eicosanoyl-[acp] <=> 7,12-Decaketide intermediate 1. 3,5,7,9,11,13,15,17,19-Nonaoxo-eicosanoyl-[acp] <=> 7,12-Decaketide intermediate 1 + H2O (R09268, EC 4.2.1.-). Catalysed by C7-C12 aromatase (ARO/CYC): SACTE_5195.
* Long-chain trans-2-enoyl-[acyl-carrier protein] => Long-chain acyl-[acyl-carrier protein]. Long-chain acyl-[acyl-carrier protein] + NAD+ <=> Long-chain trans-2-enoyl-[acyl-carrier protein] + NADH + H+ (R13261, EC 1.3.1.118). Catalysed by meromycolic acid enoyl-[acyl-carrier protein] reductase: SACTE_1239.
* Very-long-chain trans-2-enoyl-[acyl-carrier protein] => Very-long-chain acyl-[acyl-carrier protein]. Very-long-chain acyl-[acyl-carrier protein] + NAD+ <=> Very-long-chain trans-2-enoyl-[acyl-carrier protein] + NADH + H+ (R13265, EC 1.3.1.118). Catalysed by meromycolic acid enoyl-[acyl-carrier protein] reductase: SACTE_1239.
* Ultra-long-chain mono-unsaturated trans-2-enoyl-[acyl-carrier protein] <=> Ultra-long-chain mono-unsaturated acyl-[acyl-carrier protein]. Ultra-long-chain mono-unsaturated acyl-[acyl-carrier protein] + NAD+ <=> Ultra-long-chain mono-unsaturated trans-2-enoyl-[acyl-carrier protein] + NADH + H+ (R13269, EC 1.3.1.118). Catalysed by meromycolic acid enoyl-[acyl-carrier protein] reductase: SACTE_1239.
* Ultra-long-chain di-unsaturated trans-2-enoyl-[acyl-carrier protein] <=> Ultra-long-chain di-unsaturated acyl-[acyl-carrier protein]. Ultra-long-chain di-unsaturated acyl-[acyl-carrier protein] + NAD+ <=> Ultra-long-chain di-unsaturated trans-2-enoyl-[acyl-carrier protein] + NADH + H+ (R13273, EC 1.3.1.118). Catalysed by meromycolic acid enoyl-[acyl-carrier protein] reductase: SACTE_1239.
* 2-Hydroxymuconate semialdehyde <=> 2-Hydroxymuconate. 2-Hydroxymuconate semialdehyde + NAD+ + H2O <=> 2-Hydroxymuconate + NADH + H+ (R02762, EC 1.2.1.85). Catalysed by aminomuconate-semialdehyde/2-hydroxymuconate-6-semialdehyde dehydrogenase: SACTE_4117.
* gamma-Oxalocrotonate <=> 2-Hydroxy-2,4-pentadienoate. gamma-Oxalocrotonate <=> 2-Hydroxy-2,4-pentadienoate + CO2 (R02602, EC 4.1.1.77). Catalysed by 2-oxo-3-hexenedioate decarboxylase: SACTE_4113.
* 2-Hydroxy-5-methyl-cis,cis-muconic semialdehyde <=> 2-Hydroxy-5-methyl-cis,cis-muconate. 2-Hydroxy-5-methyl-cis,cis-muconic semialdehyde + NAD+ + H2O <=> 2-Hydroxy-5-methyl-cis,cis-muconate + NADH + H+ (R05353, EC 1.2.1.85). Catalysed by aminomuconate-semialdehyde/2-hydroxymuconate-6-semialdehyde dehydrogenase: SACTE_4117.
* 2-Oxo-5-methyl-cis-muconate <=> 2-Hydroxy-cis-hex-2,4-dienoate. 2-Oxo-5-methyl-cis-muconate <=> 2-Hydroxy-cis-hex-2,4-dienoate + CO2 (R05374, EC 4.1.1.77). Catalysed by 2-oxo-3-hexenedioate decarboxylase: SACTE_4113.
* OPC8-CoA <=> trans-2-Enoyl-OPC8-CoA. OPC8-CoA + FAD <=> trans-2-Enoyl-OPC8-CoA + FADH2 (R07888, EC 1.3.3.6). Catalysed by acyl-CoA oxidase: SACTE_0582.
* 3-Oxo-OPC8-CoA <=> OPC6-CoA. OPC6-CoA + Acetyl-CoA <=> CoA + 3-Oxo-OPC8-CoA (R07891, EC 2.3.1.16). Catalysed by acetyl-CoA acyltransferase: SACTE_5255.
* OPC6-CoA <=> trans-2-Enoyl-OPC6-CoA. OPC6-CoA + FAD <=> trans-2-Enoyl-OPC6-CoA + FADH2 (R07892, EC 1.3.3.6). Catalysed by acyl-CoA oxidase: SACTE_0582.
* 3-Oxo-OPC6-CoA <=> OPC4-CoA. OPC4-CoA + Acetyl-CoA <=> CoA + 3-Oxo-OPC6-CoA (R07895, EC 2.3.1.16). Catalysed by acetyl-CoA acyltransferase: SACTE_5255.
* OPC4-CoA <=> trans-2-Enoyl-OPC4-CoA. OPC4-CoA + FAD <=> trans-2-Enoyl-OPC4-CoA + FADH2 (R07896, EC 1.3.3.6). Catalysed by acyl-CoA oxidase: SACTE_0582.
* 3-Oxo-OPC4-CoA <=> (+)-7-Isojasmonic acid CoA. (+)-7-Isojasmonic acid CoA + Acetyl-CoA <=> CoA + 3-Oxo-OPC4-CoA (R07899, EC 2.3.1.16). Catalysed by acetyl-CoA acyltransferase: SACTE_5255.
* (2S)-Ethylmalonyl-CoA <=> (2R)-Ethylmalonyl-CoA (R09979, EC 5.1.99.1). Catalysed by methylmalonyl-CoA/ethylmalonyl-CoA epimerase: SACTE_4590.
* (2R)-Ethylmalonyl-CoA <=> (2S)-Methylsuccinyl-CoA (R09292, EC 5.4.99.63). Catalysed by ethylmalonyl-CoA mutase: SACTE_5659.
* 2-Oxoglutarate <=> L-Glutamate. L-Glutamate + NADP+ + H2O <=> 2-Oxoglutarate + Ammonia + NADPH + H+ (R00248, EC 1.4.1.13, 1.4.1.4). Catalysed by glutamate dehydrogenase (NADP+): SACTE_4198; glutamate synthase (NADPH) large chain: SACTE_1450; glutamate synthase (NADPH) small chain: SACTE_1449.
* L-Glutamate <=> L-threo-3-Methylaspartate. L-threo-3-Methylaspartate <=> L-Glutamate (R00262, EC 5.4.99.1). Catalysed by methylaspartate mutase sigma subunit: SACTE_5574; methylaspartate mutase epsilon subunit: SACTE_5575.
* D-Erythrose 4-phosphate + Glycerone phosphate <=> Sedoheptulose 1,7-bisphosphate. Sedoheptulose 1,7-bisphosphate <=> Glycerone phosphate + D-Erythrose 4-phosphate (R01829, EC 4.1.2.13). Catalysed by fructose-bisphosphate aldolase, class II: SACTE_2360, SACTE_3078.
* 5'-Methylthioadenosine <=> S-Methyl-5-thio-D-ribose 1-phosphate. 5'-Methylthioadenosine + Orthophosphate <=> Adenine + S-Methyl-5-thio-D-ribose 1-phosphate (R01402, EC 2.4.2.28). Catalysed by 5'-methylthioadenosine phosphorylase: SACTE_2649; purine-nucleoside/S-methyl-5'-thioadenosine phosphorylase / adenosine deaminase: SACTE_1510.
* S-Methyl-5-thio-D-ribose 1-phosphate <=> S-Methyl-5-thio-D-ribulose 1-phosphate (R04420, EC 5.3.1.23). Catalysed by methylthioribose-1-phosphate isomerase: SACTE_2481.
* trans-Anhydromevalonate 5-phosphate <=> Isopentenyl phosphate. trans-Anhydromevalonate 5-phosphate <=> Isopentenyl phosphate + CO2 (R12895, EC 4.1.1.126). Catalysed by flavin prenyltransferase: SACTE_2717.
* Chorismate <=> 2-Amino-2-deoxyisochorismate. 2-Amino-2-deoxyisochorismate + L-Glutamate <=> Chorismate + L-Glutamine (R08956, EC 2.6.1.86). Catalysed by 2-amino-4-deoxychorismate synthase: SACTE_1549, SACTE_1751.
* 2-Amino-2-deoxyisochorismate <=> (5S,6S)-6-Amino-5-hydroxycyclohexa-1,3-diene-1-carboxylate. 2-Amino-2-deoxyisochorismate + H2O <=> (5S,6S)-6-Amino-5-hydroxycyclohexa-1,3-diene-1-carboxylate + Pyruvate (R11463, EC 3.3.2.15). Catalysed by trans-2,3-dihydro-3-hydroxyanthranilic acid synthase: SACTE_1752.
* Dolichyl phosphate D-mannose + [Protein]-L-serine <=> (Man)1 (Ser/Thr)1. Dolichyl phosphate D-mannose + [Protein]-L-serine <=> Dolichyl phosphate + G13027 (R07620, EC 2.4.1.109). Catalysed by dolichyl-phosphate-mannose-protein mannosyltransferase: SACTE_2617.
* CTP + D-Ribitol 5-phosphate <=> CDP-ribitol. CTP + D-Ribitol 5-phosphate <=> Diphosphate + CDP-ribitol (R02921, EC 2.7.7.40). Catalysed by ribitol-5-phosphate 2-dehydrogenase (NADP+) / D-ribitol-5-phosphate cytidylyltransferase: SACTE_2009.
* Chorismate <=> Isochorismate (R01717, EC 5.4.4.2). Catalysed by isochorismate synthase: SACTE_6074, SACTE_6304.
* L-2-Aminoadipate <=> 2-Oxoadipate. L-2-Aminoadipate + 2-Oxoglutarate <=> 2-Oxoadipate + L-Glutamate (R01939, EC 2.6.1.39). Catalysed by 2-aminoadipate transaminase: SACTE_2181.
* D-Glycerate <=> 2-Phospho-D-glycerate. D-Glycerate + ATP <=> 2-Phospho-D-glycerate + ADP (R08572, EC 2.7.1.165). Catalysed by glycerate 2-kinase: SACTE_5641.
* Pretetramid <=> 6-Methylpretetramide. S-Adenosyl-L-methionine + Pretetramid <=> S-Adenosyl-L-homocysteine + 6-Methylpretetramide (R09189, EC 2.1.1.-). Catalysed by C-methyltransferase: SACTE_0249.
* 2-Phosphoglycolate <=> Glycolate. 2-Phosphoglycolate + H2O <=> Glycolate + Orthophosphate (R01334, EC 3.1.3.18). Catalysed by phosphoglycolate phosphatase: SACTE_3760.
* Glycolate + Oxygen <=> Glyoxylate + Hydrogen peroxide (R00475, EC 1.1.3.15). Catalysed by glycolate dehydrogenase FAD-linked subunit: SACTE_2401.
* Glyoxylate + L-Glutamate <=> 2-Oxoglutarate + Glycine. Glycine + 2-Oxoglutarate <=> Glyoxylate + L-Glutamate (R00372, EC 2.6.1.-). Catalysed by 2-aminoadipate transaminase: SACTE_2181.
* Glyoxylate <=> Glycine. L-Alanine + Glyoxylate <=> Pyruvate + Glycine (R00369, EC 2.6.1.-). Catalysed by 2-aminoadipate transaminase: SACTE_2181.
* Malonyl-[acp] methyl ester <=> 3-Ketoglutaryl-[acp] methyl ester. Malonyl-[acp] methyl ester + Malonyl-[acyl-carrier protein] <=> 3-Ketoglutaryl-[acp] methyl ester + CO2 + Acyl-carrier protein (R10115, EC 2.3.1.179). Catalysed by 3-oxoacyl-[acyl-carrier-protein] synthase II: SACTE_1889, SACTE_5280, SACTE_5421.
* 3-Ketoglutaryl-[acp] methyl ester <=> 3-Hydroxyglutaryl-[acp] methyl ester. 3-Ketoglutaryl-[acp] methyl ester + NADPH + H+ <=> 3-Hydroxyglutaryl-[acp] methyl ester + NADP+ (R10116, EC 1.1.1.100). Catalysed by 3-oxoacyl-[acyl-carrier protein] reductase: SACTE_0720, SACTE_1240, SACTE_1258, SACTE_1732, SACTE_2707, SACTE_3781, SACTE_5067, SACTE_5191, SACTE_5483, SACTE_6155.
* Glutaryl-[acp] methyl ester <=> 3-Ketopimeloyl-[acp] methyl ester. Glutaryl-[acp] methyl ester + Malonyl-[acyl-carrier protein] <=> 3-Ketopimeloyl-[acp] methyl ester + CO2 + Acyl-carrier protein (R10119, EC 2.3.1.179). Catalysed by 3-oxoacyl-[acyl-carrier-protein] synthase II: SACTE_1889, SACTE_5280, SACTE_5421.
* 3-Ketopimeloyl-[acp] methyl ester <=> 3-Hydroxypimeloyl-[acp] methyl ester. 3-Ketopimeloyl-[acp] methyl ester + NADPH + H+ <=> 3-Hydroxypimeloyl-[acp] methyl ester + NADP+ (R10120, EC 1.1.1.100). Catalysed by 3-oxoacyl-[acyl-carrier protein] reductase: SACTE_0720, SACTE_1240, SACTE_1258, SACTE_1732, SACTE_2707, SACTE_3781, SACTE_5067, SACTE_5191, SACTE_5483, SACTE_6155.
* D-Ribulose 1-phosphate <=> Glycerone phosphate. D-Ribulose 1-phosphate <=> Glycerone phosphate + Glycolaldehyde (R12696, EC 4.1.2.17). Catalysed by L-fuculose-phosphate aldolase: SACTE_1271.
* Demethylmenaquinol <=> Menaquinol. Demethylmenaquinol + S-Adenosyl-L-methionine <=> Menaquinol + S-Adenosyl-L-homocysteine (R09736, EC 2.1.1.163). Catalysed by demethylmenaquinone methyltransferase / 2-methoxy-6-polyprenyl-1,4-benzoquinol methylase: SACTE_3871.
* 4-Hydroxybenzoate + all-trans-Polyprenyl diphosphate <=> 4-Hydroxy-3-polyprenylbenzoate. all-trans-Polyprenyl diphosphate + 4-Hydroxybenzoate <=> 4-Hydroxy-3-polyprenylbenzoate + Diphosphate (R05000, EC 2.5.1.39). Catalysed by 4-hydroxybenzoate polyprenyltransferase: SACTE_2719.
* 4-Hydroxy-3-polyprenylbenzoate <=> 2-Polyprenylphenol. 2-Polyprenylphenol + CO2 <=> 4-Hydroxy-3-polyprenylbenzoate (R04985, EC 4.1.1.98). Catalysed by 4-hydroxy-3-polyprenylbenzoate decarboxylase: SACTE_2720; flavin prenyltransferase: SACTE_2717.
* 2-Methoxy-6-all-trans-polyprenyl-1,4-benzoquinol <=> 5-Methoxy-2-methyl-3-(all-trans-polyprenyl)benzene-1,4-diol. S-Adenosyl-L-methionine + 2-Methoxy-6-all-trans-polyprenyl-1,4-benzoquinol <=> S-Adenosyl-L-homocysteine + 5-Methoxy-2-methyl-3-(all-trans-polyprenyl)benzene-1,4-diol (R09737, EC 2.1.1.201). Catalysed by demethylmenaquinone methyltransferase / 2-methoxy-6-polyprenyl-1,4-benzoquinol methylase: SACTE_3871.
* UDP-glucose <=> UDP-glucuronate. UDP-glucose + H2O + 2 NAD+ <=> UDP-glucuronate + 2 NADH + 2 H+ (R00286, EC 1.1.1.22). Catalysed by UDPglucose 6-dehydrogenase: SACTE_2519, SACTE_3119.
* D-Xylulose <=> D-Xylulose 5-phosphate. ATP + D-Xylulose <=> ADP + D-Xylulose 5-phosphate (R01639, EC 2.7.1.17). Catalysed by xylulokinase: SACTE_1916, SACTE_5827.
* 4-Methylbenzyl alcohol <=> p-Tolualdehyde. 4-Methylbenzyl alcohol + NAD+ <=> p-Tolualdehyde + NADH + H+ (R05282, EC 1.1.1.90). Catalysed by aryl-alcohol dehydrogenase: SACTE_6146.
* 2-Methylbenzyl alcohol <=> 2-Methylbenzaldehyde. 2-Methylbenzyl alcohol + NAD+ <=> 2-Methylbenzaldehyde + NADH + H+ (R05348, EC 1.1.1.90). Catalysed by aryl-alcohol dehydrogenase: SACTE_6146.
* 3-Methylbenzyl alcohol <=> 3-Methylbenzaldehyde. 3-Methylbenzyl alcohol + NAD+ <=> 3-Methylbenzaldehyde + NADH + H+ (R05347, EC 1.1.1.90). Catalysed by aryl-alcohol dehydrogenase: SACTE_6146.
* Tetracycline <=> Chlortetracycline. Tetracycline + FADH2 + Cl- + Oxygen + H+ <=> Chlortetracycline + FAD + 2 H2O (R11478, EC 1.14.19.49). Catalysed by tetracycline 7-halogenase / FADH2 O2-dependent halogenase: SACTE_6340.

Name of this pathway: Metabolic pathways - Streptomyces sp. SirexAA-E
KEGG pathway ssx01100
